test (arendma/Crekapp): Glycolysis / Gluconeogenesis (part 2 of 2)
Organism: an organism or community that the file does not name
214 reactions and 48 genes.

- S-Acetyldihydrolipoamide + CoA => pmet_PDHe2r in the mitochondria. pyruvate dehydrogenase (dihydrolipoamide acetyltransferase) (arm), encoded by A8HYH4 or A0A2K3DCF4.
- pmet_PDHe2r [mitochondria] + 5.3112e-05 prot_A8HYH4 [cytosol] => Acetyl-CoA [mitochondria] + Dihydrolipoamide [mitochondria]. pyruvate dehydrogenase (dihydrolipoamide acetyltransferase) (No1), encoded by A8HYH4.
- Acetyl-CoA + Dihydrolipoamide => pmet_PDHe2r_REV in the mitochondria. pyruvate dehydrogenase (dihydrolipoamide acetyltransferase) (reversible) (arm), encoded by A8HYH4 or A0A2K3DCF4.
- 7.1408e-08 prot_A8HYH4 [cytosol] + pmet_PDHe2r_REV [mitochondria] => S-Acetyldihydrolipoamide [mitochondria] + CoA [mitochondria]. pyruvate dehydrogenase (dihydrolipoamide acetyltransferase) (reversible) (No1), encoded by A8HYH4.
- 0.00011574 prot_A0A2K3DCF4 [cytosol] + pmet_PDHe2r_REV [mitochondria] => S-Acetyldihydrolipoamide [mitochondria] + CoA [mitochondria]. pyruvate dehydrogenase (dihydrolipoamide acetyltransferase) (reversible) (No2), encoded by A0A2K3DCF4.
- Dihydrolipoamide [mitochondria] + NAD+ [mitochondria] + 3.0899e-07 prot_A8J1T4 [cytosol] => H+ [mitochondria] + Lipoamide [mitochondria] + NADH [mitochondria]. dihydrolipoamide dehydrogenase (E3), mitochondrial (No1), encoded by A8J1T4.
- H+ [mitochondria] + Lipoamide [mitochondria] + NADH [mitochondria] + 4.2801e-07 prot_A8J1T4 [cytosol] => Dihydrolipoamide [mitochondria] + NAD+ [mitochondria]. dihydrolipoamide dehydrogenase (E3), mitochondrial (reversible) (No1), encoded by A8J1T4.
- pmet_PDHe2r [mitochondria] + 0.00011574 prot_A0A2K3DCF4 [cytosol] => Acetyl-CoA [mitochondria] + Dihydrolipoamide [mitochondria]. pyruvate dehydrogenase (dihydrolipoamide acetyltransferase) (No2), encoded by A0A2K3DCF4.
- 1.3419e-06 prot_A8JBC6 [cytosol] + 1.3419e-06 prot_A0A2K3DWR0 [cytosol] + pmet_PDHam2mi [mitochondria] => S-Acetyldihydrolipoamide [mitochondria] + Thiamine diphosphate [mitochondria]. Pyruvate dehydrogenase (lipoamide), mitochondrial irreversible (No2), encoded by A8JBC6 and A0A2K3DWR0.
- 1.7253e-05 prot_A0A2K3E8D8 [cytosol] + 1.7253e-05 prot_O22547 [cytosol] + pmet_PDHam2mi [mitochondria] => S-Acetyldihydrolipoamide [mitochondria] + Thiamine diphosphate [mitochondria]. Pyruvate dehydrogenase (lipoamide), mitochondrial irreversible (No3), encoded by A0A2K3E8D8 and O22547.
- 2-(alpha-Hydroxyethyl)thiamine diphosphate [mitochondria] + 1.3419e-06 prot_A0A2K3DWR0 [cytosol] => Acetaldehyde [mitochondria] + Thiamine diphosphate [mitochondria]. Pyruvate decarboxylase (No1), encoded by A0A2K3DWR0.
- pmet_PDHam1mi [mitochondria] + 1.3419e-06 prot_A8JBC6 [cytosol] + 1.3419e-06 prot_A0A2K3DWR0 [cytosol] => 2-(alpha-Hydroxyethyl)thiamine diphosphate [mitochondria] + CO2 [mitochondria]. pyruvate dehydrogenase (lipoamide), mitochondrial irreversible (No2), encoded by A8JBC6 and A0A2K3DWR0.
- 1.7253e-05 prot_A0A2K3E8D8 [cytosol] + 1.7253e-05 prot_O22547 [cytosol] + pmet_PDHam1mi [mitochondria] => 2-(alpha-Hydroxyethyl)thiamine diphosphate [mitochondria] + CO2 [mitochondria]. pyruvate dehydrogenase (lipoamide), mitochondrial irreversible (No3), encoded by A0A2K3E8D8 and O22547.
- 2.3501e-07 prot_A0A2K3D9J3 [cytosol] + pmet_PYKm [mitochondria] => ATP [mitochondria] + Pyruvate [mitochondria]. pyruvate kinase, mitochondrial (No2), encoded by A0A2K3D9J3.
- 2.3501e-07 prot_A0A2K3DST4 [cytosol] + pmet_PYKm [mitochondria] => ATP [mitochondria] + Pyruvate [mitochondria]. pyruvate kinase, mitochondrial (No3), encoded by A0A2K3DST4.
- 2.3501e-07 prot_A0A2K3DV78 [cytosol] + pmet_PYKm [mitochondria] => ATP [mitochondria] + Pyruvate [mitochondria]. pyruvate kinase, mitochondrial (No4), encoded by A0A2K3DV78.
- 2.3501e-07 prot_A0A2K3E3L1 [cytosol] + pmet_PYKm [mitochondria] => ATP [mitochondria] + Pyruvate [mitochondria]. pyruvate kinase, mitochondrial (No5), encoded by A0A2K3E3L1.
- 2.3501e-07 prot_A0A2K3E3N8 [cytosol] + pmet_PYKm [mitochondria] => ATP [mitochondria] + Pyruvate [mitochondria]. pyruvate kinase, mitochondrial (No6), encoded by A0A2K3E3N8.
- 2.3501e-07 prot_A0A2K3E3M1 [cytosol] + pmet_PYKm [mitochondria] => ATP [mitochondria] + Pyruvate [mitochondria]. pyruvate kinase, mitochondrial (No7), encoded by A0A2K3E3M1.
- 2.3501e-07 prot_A0A2K3E3M5 [cytosol] + pmet_PYKm [mitochondria] => ATP [mitochondria] + Pyruvate [mitochondria]. pyruvate kinase, mitochondrial (No8), encoded by A0A2K3E3M5.
- H2O [mitochondria] + Phosphoenolpyruvate [mitochondria] + 8.1531e-06 prot_A8JH98 [cytosol] => D-Glycerate 2-phosphate [mitochondria]. enolase, mitochondria (reversible) (No1), encoded by A8JH98.
- D-Glycerate 2-phosphate => pmet_PGMm_REV in the mitochondria. phosphoglycerate mutase, mitochondria (reversible) (arm), encoded by A0A2K3DBT3 or A0A2K3D400 or A0A2K3D4L5 or A0A2K3DWS5 or A0A2K3DXU3 or A8HVU5 or A0A2K3DRW1.
- 5.2411e-07 prot_A0A2K3DBT3 [cytosol] + pmet_PGMm_REV [mitochondria] => 3-Phospho-D-glycerate [mitochondria]. phosphoglycerate mutase, mitochondria (reversible) (No1), encoded by A0A2K3DBT3.
- 5.2411e-07 prot_A0A2K3D400 [cytosol] + pmet_PGMm_REV [mitochondria] => 3-Phospho-D-glycerate [mitochondria]. phosphoglycerate mutase, mitochondria (reversible) (No2), encoded by A0A2K3D400.
- 5.2411e-07 prot_A0A2K3D4L5 [cytosol] + pmet_PGMm_REV [mitochondria] => 3-Phospho-D-glycerate [mitochondria]. phosphoglycerate mutase, mitochondria (reversible) (No3), encoded by A0A2K3D4L5.
- 5.2411e-07 prot_A0A2K3DWS5 [cytosol] + pmet_PGMm_REV [mitochondria] => 3-Phospho-D-glycerate [mitochondria]. phosphoglycerate mutase, mitochondria (reversible) (No4), encoded by A0A2K3DWS5.
- 5.2411e-07 prot_A0A2K3DXU3 [cytosol] + pmet_PGMm_REV [mitochondria] => 3-Phospho-D-glycerate [mitochondria]. phosphoglycerate mutase, mitochondria (reversible) (No5), encoded by A0A2K3DXU3.
- 6.4004e-07 prot_A8HVU5 [cytosol] + pmet_PGMm_REV [mitochondria] => 3-Phospho-D-glycerate [mitochondria]. phosphoglycerate mutase, mitochondria (reversible) (No6), encoded by A8HVU5.
- 5.2411e-07 prot_A0A2K3DRW1 [cytosol] + pmet_PGMm_REV [mitochondria] => 3-Phospho-D-glycerate [mitochondria]. phosphoglycerate mutase, mitochondria (reversible) (No7), encoded by A0A2K3DRW1.
- 5.2411e-07 prot_A0A2K3D400 [cytosol] + pmet_PGMm [mitochondria] => D-Glycerate 2-phosphate [mitochondria]. phosphoglycerate mutase, mitochondria (No2), encoded by A0A2K3D400.
- 5.2411e-07 prot_A0A2K3D4L5 [cytosol] + pmet_PGMm [mitochondria] => D-Glycerate 2-phosphate [mitochondria]. phosphoglycerate mutase, mitochondria (No3), encoded by A0A2K3D4L5.
- 5.2411e-07 prot_A0A2K3DWS5 [cytosol] + pmet_PGMm [mitochondria] => D-Glycerate 2-phosphate [mitochondria]. phosphoglycerate mutase, mitochondria (No4), encoded by A0A2K3DWS5.
- 5.2411e-07 prot_A0A2K3DXU3 [cytosol] + pmet_PGMm [mitochondria] => D-Glycerate 2-phosphate [mitochondria]. phosphoglycerate mutase, mitochondria (No5), encoded by A0A2K3DXU3.
- 6.4004e-07 prot_A8HVU5 [cytosol] + pmet_PGMm [mitochondria] => D-Glycerate 2-phosphate [mitochondria]. phosphoglycerate mutase, mitochondria (No6), encoded by A8HVU5.
- 5.2411e-07 prot_A0A2K3DRW1 [cytosol] + pmet_PGMm [mitochondria] => D-Glycerate 2-phosphate [mitochondria]. phosphoglycerate mutase, mitochondria (No7), encoded by A0A2K3DRW1.
- alpha-D-glucose + 2.0886e-08 prot_A8HXA9 => beta-D-glucose in the cytosol. Aldose 1-epimerase (No1), encoded by A8HXA9.
- ATP + beta-D-glucose => pmet_GLUKB in the cytosol. Glucokinase/hexokinase (glc-B) (arm), encoded by A8HQP1 or A8JGU7.
- 1.8618e-07 prot_A8HQP1 + pmet_GLUKB => ADP + beta-D-glucose 6-phosphate + H+ in the cytosol. Glucokinase/hexokinase (glc-B) (No1), encoded by A8HQP1.
- beta-D-glucose 6-phosphate => pmet_PGIB in the cytosol. glucose-6-phosphate isomerase (g6p-B) (arm), encoded by A8IE23 or A0A2K3DXD7.
- 8.3417e-08 prot_A8IE23 + pmet_PGIB => beta-D-Fructose 6-phosphate in the cytosol. glucose-6-phosphate isomerase (g6p-B) (No1), encoded by A8IE23.
- beta-D-Fructose 6-phosphate => pmet_PGIA_REV in the cytosol. glucose-6-phosphate isomerase (g6p-A) (reversible) (arm), encoded by A8IE23 or A0A2K3DXD7.
- 8.3417e-08 prot_A8IE23 + pmet_PGIA_REV => alpha-D-glucose 6 phosphate in the cytosol. glucose-6-phosphate isomerase (g6p-A) (reversible) (No1), encoded by A8IE23.
- alpha-D-glucose 6 phosphate => pmet_G6PI in the cytosol. Glucose-6-phosphate epimerase (arm), encoded by A8IE23 or A0A2K3DXD7 or A8ITZ0 or A0A2K3CVA1.
- pmet_G6PI + 8.3417e-08 prot_A8IE23 => beta-D-glucose 6-phosphate in the cytosol. Glucose-6-phosphate epimerase (No1), encoded by A8IE23.
- beta-D-glucose 6-phosphate => pmet_G6PI_REV in the cytosol. Glucose-6-phosphate epimerase (reversible) (arm), encoded by A8IE23 or A0A2K3DXD7 or A8ITZ0 or A0A2K3CVA1.
- 8.3417e-08 prot_A8IE23 + pmet_G6PI_REV => alpha-D-glucose 6 phosphate in the cytosol. Glucose-6-phosphate epimerase (reversible) (No1), encoded by A8IE23.
- alpha-D-glucose 6 phosphate => pmet_PGIA in the cytosol. glucose-6-phosphate isomerase (g6p-A) (arm), encoded by A8IE23 or A0A2K3DXD7.
- 8.3417e-08 prot_A8IE23 + pmet_PGIA => beta-D-Fructose 6-phosphate in the cytosol. glucose-6-phosphate isomerase (g6p-A) (No1), encoded by A8IE23.
- beta-D-Fructose 6-phosphate => pmet_PGIB_REV in the cytosol. glucose-6-phosphate isomerase (g6p-B) (reversible) (arm), encoded by A8IE23 or A0A2K3DXD7.
- 8.3417e-08 prot_A8IE23 + pmet_PGIB_REV => beta-D-glucose 6-phosphate in the cytosol. glucose-6-phosphate isomerase (g6p-B) (reversible) (No1), encoded by A8IE23.
- 8.3417e-08 prot_A0A2K3DXD7 + pmet_PGIB_REV => beta-D-glucose 6-phosphate in the cytosol. glucose-6-phosphate isomerase (g6p-B) (reversible) (No2), encoded by A0A2K3DXD7.
- 8.3417e-08 prot_A0A2K3DXD7 + pmet_PGIA => beta-D-Fructose 6-phosphate in the cytosol. glucose-6-phosphate isomerase (g6p-A) (No2), encoded by A0A2K3DXD7.
- alpha-D-glucose 6 phosphate => pmet_PGCM_REV in the cytosol. phosphoglucomutase (reversible) (arm), encoded by A0A2K3E5M7 or A8J8Z1.
- 6.9793e-07 prot_A0A2K3E5M7 + pmet_PGCM_REV => D-Glucose 1-phosphate in the cytosol. phosphoglucomutase (reversible) (No1), encoded by A0A2K3E5M7.
- D-Glucose 1-phosphate => pmet_PGCM in the cytosol. phosphoglucomutase (arm), encoded by A0A2K3E5M7 or A8J8Z1.
- pmet_PGCM + 6.9793e-07 prot_A0A2K3E5M7 => alpha-D-glucose 6 phosphate in the cytosol. phosphoglucomutase (No1), encoded by A0A2K3E5M7.
- pmet_PGCM + 6.9793e-07 prot_A8J8Z1 => alpha-D-glucose 6 phosphate in the cytosol. phosphoglucomutase (No2), encoded by A8J8Z1.
- 6.9793e-07 prot_A8J8Z1 + pmet_PGCM_REV => D-Glucose 1-phosphate in the cytosol. phosphoglucomutase (reversible) (No2), encoded by A8J8Z1.
- 8.3417e-08 prot_A0A2K3DXD7 + pmet_G6PI_REV => alpha-D-glucose 6 phosphate in the cytosol. Glucose-6-phosphate epimerase (reversible) (No2), encoded by A0A2K3DXD7.
- 6.2282e-07 prot_A8ITZ0 + pmet_G6PI_REV => alpha-D-glucose 6 phosphate in the cytosol. Glucose-6-phosphate epimerase (reversible) (No3), encoded by A8ITZ0.
- 6.2282e-07 prot_A0A2K3CVA1 + pmet_G6PI_REV => alpha-D-glucose 6 phosphate in the cytosol. Glucose-6-phosphate epimerase (reversible) (No4), encoded by A0A2K3CVA1.
- pmet_G6PI + 8.3417e-08 prot_A0A2K3DXD7 => beta-D-glucose 6-phosphate in the cytosol. Glucose-6-phosphate epimerase (No2), encoded by A0A2K3DXD7.
- pmet_G6PI + 1.4245e-07 prot_A8ITZ0 => beta-D-glucose 6-phosphate in the cytosol. Glucose-6-phosphate epimerase (No3), encoded by A8ITZ0.
- pmet_G6PI + 1.4245e-07 prot_A0A2K3CVA1 => beta-D-glucose 6-phosphate in the cytosol. Glucose-6-phosphate epimerase (No4), encoded by A0A2K3CVA1.
- 8.3417e-08 prot_A0A2K3DXD7 + pmet_PGIA_REV => alpha-D-glucose 6 phosphate in the cytosol. glucose-6-phosphate isomerase (g6p-A) (reversible) (No2), encoded by A0A2K3DXD7.
- 8.3417e-08 prot_A0A2K3DXD7 + pmet_PGIB => beta-D-Fructose 6-phosphate in the cytosol. glucose-6-phosphate isomerase (g6p-B) (No2), encoded by A0A2K3DXD7.
- 7.9365e-05 prot_A8JGU7 + pmet_GLUKB => ADP + beta-D-glucose 6-phosphate + H+ in the cytosol. Glucokinase/hexokinase (glc-B) (No2), encoded by A8JGU7.
- beta-D-glucose + 2.0886e-08 prot_A8HXA9 => alpha-D-glucose in the cytosol. Aldose 1-epimerase (reversible) (No1), encoded by A8HXA9.
- ATP + alpha-D-glucose => pmet_GLUKA in the cytosol. Glucokinase/hexokinase (glc-A) (arm), encoded by A8HQP1 or A8JGU7.
- 1.8618e-07 prot_A8HQP1 + pmet_GLUKA => ADP + alpha-D-glucose 6 phosphate + H+ in the cytosol. Glucokinase/hexokinase (glc-A) (No1), encoded by A8HQP1.
- 7.9365e-05 prot_A8JGU7 + pmet_GLUKA => ADP + alpha-D-glucose 6 phosphate + H+ in the cytosol. Glucokinase/hexokinase (glc-A) (No2), encoded by A8JGU7.
- D-Glycerate 2-phosphate + 1.2077e-06 prot_A8JH98 => H2O + Phosphoenolpyruvate in the cytosol. enolase (No1), encoded by A8JH98.
- ADP + H+ + Phosphoenolpyruvate => pmet_PYK in the cytosol. pyruvate kinase (arm), encoded by A8IVR6 or A0A2K3DPM5 or A0A2K3D9J3 or A0A2K3DST4 or A0A2K3DV78 or A0A2K3E3L1 or A0A2K3E3N8 or A0A2K3E3M1 or A0A2K3E3M5.
- pmet_PYK + 2.3501e-07 prot_A8IVR6 => ATP + Pyruvate in the cytosol. pyruvate kinase (No1), encoded by A8IVR6.
- pmet_PYK + 2.3501e-07 prot_A0A2K3DPM5 => ATP + Pyruvate in the cytosol. pyruvate kinase (No2), encoded by A0A2K3DPM5.
- pmet_PYK + 2.3501e-07 prot_A0A2K3D9J3 => ATP + Pyruvate in the cytosol. pyruvate kinase (No3), encoded by A0A2K3D9J3.
- pmet_PYK + 2.3501e-07 prot_A0A2K3DST4 => ATP + Pyruvate in the cytosol. pyruvate kinase (No4), encoded by A0A2K3DST4.
- pmet_PYK + 2.3501e-07 prot_A0A2K3DV78 => ATP + Pyruvate in the cytosol. pyruvate kinase (No5), encoded by A0A2K3DV78.
- pmet_PYK + 2.3501e-07 prot_A0A2K3E3L1 => ATP + Pyruvate in the cytosol. pyruvate kinase (No6), encoded by A0A2K3E3L1.
- pmet_PYK + 2.3501e-07 prot_A0A2K3E3N8 => ATP + Pyruvate in the cytosol. pyruvate kinase (No7), encoded by A0A2K3E3N8.
- pmet_PYK + 2.3501e-07 prot_A0A2K3E3M1 => ATP + Pyruvate in the cytosol. pyruvate kinase (No8), encoded by A0A2K3E3M1.
- pmet_PYK + 2.3501e-07 prot_A0A2K3E3M5 => ATP + Pyruvate in the cytosol. pyruvate kinase (No9), encoded by A0A2K3E3M5.
- H2O + Phosphoenolpyruvate + 8.1531e-06 prot_A8JH98 => D-Glycerate 2-phosphate in the cytosol. enolase (reversible) (No1), encoded by A8JH98.
- D-Glycerate 2-phosphate => pmet_PGM_REV in the cytosol. phosphoglycerate mutase (reversible) (arm), encoded by A0A2K3DBT3 or A0A2K3D400 or A0A2K3D4L5 or A0A2K3DWS5 or A0A2K3DXU3 or A8HVU5 or A0A2K3DRW1.
- 5.2411e-07 prot_A0A2K3DBT3 + pmet_PGM_REV => 3-Phospho-D-glycerate in the cytosol. phosphoglycerate mutase (reversible) (No1), encoded by A0A2K3DBT3.
- 3-Phospho-D-glycerate => pmet_PGM in the cytosol. phosphoglycerate mutase (arm), encoded by A0A2K3DBT3 or A0A2K3D400 or A0A2K3D4L5 or A0A2K3DWS5 or A0A2K3DXU3 or A8HVU5 or A0A2K3DRW1.
- pmet_PGM + 5.2411e-07 prot_A0A2K3DBT3 => D-Glycerate 2-phosphate in the cytosol. phosphoglycerate mutase (No1), encoded by A0A2K3DBT3.
- pmet_PGM + 5.2411e-07 prot_A0A2K3D400 => D-Glycerate 2-phosphate in the cytosol. phosphoglycerate mutase (No2), encoded by A0A2K3D400.
- pmet_PGM + 5.2411e-07 prot_A0A2K3D4L5 => D-Glycerate 2-phosphate in the cytosol. phosphoglycerate mutase (No3), encoded by A0A2K3D4L5.
- pmet_PGM + 5.2411e-07 prot_A0A2K3DWS5 => D-Glycerate 2-phosphate in the cytosol. phosphoglycerate mutase (No4), encoded by A0A2K3DWS5.
- pmet_PGM + 5.2411e-07 prot_A0A2K3DXU3 => D-Glycerate 2-phosphate in the cytosol. phosphoglycerate mutase (No5), encoded by A0A2K3DXU3.
- pmet_PGM + 6.4004e-07 prot_A8HVU5 => D-Glycerate 2-phosphate in the cytosol. phosphoglycerate mutase (No6), encoded by A8HVU5.
- pmet_PGM + 5.2411e-07 prot_A0A2K3DRW1 => D-Glycerate 2-phosphate in the cytosol. phosphoglycerate mutase (No7), encoded by A0A2K3DRW1.
- 3-Phospho-D-glycerate + ATP + 3.2795e-06 prot_A0A2K3DLJ9 => 3-Phospho-D-glyceroyl phosphate + ADP in the cytosol. phosphoglycerate kinase (No1), encoded by A0A2K3DLJ9.
- 3-Phospho-D-glyceroyl phosphate + H2O + 3.7793e-07 prot_A0A2K3D6U7 => 3-Phospho-D-glycerate + H+ + Phosphate in the cytosol. Acylphosphatase (No1), encoded by A0A2K3D6U7.
- 3-Phospho-D-glyceroyl phosphate + H+ + NADH + 3.7762e-06 prot_A8JFT3 => D-glyceraldehyde 3-phosphate + NAD+ + Phosphate in the cytosol. glyceraldehyde-3-phosphate dehydrogenase (phosphorylating) (No1), encoded by A8JFT3.
- 3-Phospho-D-glyceroyl phosphate + ADP + 1.055e-07 prot_A0A2K3DLJ9 => 3-Phospho-D-glycerate + ATP in the cytosol. phosphoglycerate kinase (reversible) (No1), encoded by A0A2K3DLJ9.
- 5.2411e-07 prot_A0A2K3D400 + pmet_PGM_REV => 3-Phospho-D-glycerate in the cytosol. phosphoglycerate mutase (reversible) (No2), encoded by A0A2K3D400.
- 5.2411e-07 prot_A0A2K3D4L5 + pmet_PGM_REV => 3-Phospho-D-glycerate in the cytosol. phosphoglycerate mutase (reversible) (No3), encoded by A0A2K3D4L5.
- 5.2411e-07 prot_A0A2K3DWS5 + pmet_PGM_REV => 3-Phospho-D-glycerate in the cytosol. phosphoglycerate mutase (reversible) (No4), encoded by A0A2K3DWS5.
- 5.2411e-07 prot_A0A2K3DXU3 + pmet_PGM_REV => 3-Phospho-D-glycerate in the cytosol. phosphoglycerate mutase (reversible) (No5), encoded by A0A2K3DXU3.
- 6.4004e-07 prot_A8HVU5 + pmet_PGM_REV => 3-Phospho-D-glycerate in the cytosol. phosphoglycerate mutase (reversible) (No6), encoded by A8HVU5.
- 5.2411e-07 prot_A0A2K3DRW1 + pmet_PGM_REV => 3-Phospho-D-glycerate in the cytosol. phosphoglycerate mutase (reversible) (No7), encoded by A0A2K3DRW1.
- D-glyceraldehyde 3-phosphate + NAD+ + Phosphate => pmet_GAPDHh in the chloroplast. glyceraldehyde 3-phosphate dehydrogenase (NAD) (arm), encoded by A8HP84 or A8JHR9.
- 2.2731e-06 prot_A8HP84 [cytosol] + pmet_GAPDHh [chloroplast] => 3-Phospho-D-glyceroyl phosphate [chloroplast] + H+ [chloroplast] + NADH [chloroplast]. glyceraldehyde 3-phosphate dehydrogenase (NAD) (No1), encoded by A8HP84.
- 3-Phospho-D-glyceroyl phosphate [chloroplast] + H2O [chloroplast] + 3.7793e-07 prot_A0A2K3D6U7 [cytosol] => 3-Phospho-D-glycerate [chloroplast] + H+ [chloroplast] + Phosphate [chloroplast]. Acylphosphatase, chloroplast (No1), encoded by A0A2K3D6U7.
- 3-Phospho-D-glycerate [chloroplast] + ATP [chloroplast] + 3.2795e-06 prot_A8JC04 [cytosol] => 3-Phospho-D-glyceroyl phosphate [chloroplast] + ADP [chloroplast]. phosphoglycerate kinase, chloroplast (reversible) (No1), encoded by A8JC04.
- 3-Phospho-D-glyceroyl phosphate [chloroplast] + ADP [chloroplast] + 1.055e-07 prot_A8JC04 [cytosol] => 3-Phospho-D-glycerate [chloroplast] + ATP [chloroplast]. phosphoglycerate kinase, chloroplast (No1), encoded by A8JC04.
- 3-Phospho-D-glyceroyl phosphate + H+ + NADH => pmet_GAPDHh_REV in the chloroplast. glyceraldehyde 3-phosphate dehydrogenase (NAD) (reversible) (arm), encoded by A8HP84 or A8JHR9.
- 6.6295e-07 prot_A8HP84 [cytosol] + pmet_GAPDHh_REV [chloroplast] => D-glyceraldehyde 3-phosphate [chloroplast] + NAD+ [chloroplast] + Phosphate [chloroplast]. glyceraldehyde 3-phosphate dehydrogenase (NAD) (reversible) (No1), encoded by A8HP84.
- D-glyceraldehyde 3-phosphate [chloroplast] + 8.2378e-08 prot_Q5S7Y5 [cytosol] => Dihydroxyacetone phosphate [chloroplast]. triosephosphate isomerase (reversible) (No1), encoded by Q5S7Y5.
- Dihydroxyacetone phosphate [chloroplast] + 1.0404e-06 prot_Q5S7Y5 [cytosol] => D-glyceraldehyde 3-phosphate [chloroplast]. triosephosphate isomerase (No1), encoded by Q5S7Y5.
- 6.6295e-07 prot_A8JHR9 [cytosol] + pmet_GAPDHh_REV [chloroplast] => D-glyceraldehyde 3-phosphate [chloroplast] + NAD+ [chloroplast] + Phosphate [chloroplast]. glyceraldehyde 3-phosphate dehydrogenase (NAD) (reversible) (No2), encoded by A8JHR9.
- pmet_GAPDHh [chloroplast] + 2.2731e-06 prot_A8JHR9 [cytosol] => 3-Phospho-D-glyceroyl phosphate [chloroplast] + H+ [chloroplast] + NADH [chloroplast]. glyceraldehyde 3-phosphate dehydrogenase (NAD) (No2), encoded by A8JHR9.